One subsystem of SRR9220644.asm1 (Gibbons-Lab/2021_microbiome_course_data), a genome-scale metabolic model of an organism or community that the file does not name: 15 reactions and 10 genes.
The model file names no subsystems; reactions are grouped by the subsystem or pathway that their identifiers have in BiGG, VMH, KEGG or MetaCyc, so a group may be only a fragment of its pathway.

1. DGTP:pyruvate 2-O-phosphotransferase, cytosol, EC 2.7.1.40
   DGDP + H+ + Phosphoenolpyruvate => DGTP + Pyruvate  (cytosol)
   Genes: k141_18_1

2. ANTDR
   ATP + Reduced FMN => DATP + FMN C17H19N4O9P + H2O  (cytosol)
   Genes: k141_142_2

3. AP3S
   ADP + ATP + 4 H+ => P1,P3-Bis(5-adenosyl) triphosphate + Diphosphate  (cytosol)
   Genes: k141_159_1

4. TPHAP
   H2O + P1,P3-Bis(5-adenosyl) triphosphate => ADP + AMP + 5 H+  (cytosol)

5. ATAH_1
   Allantoate + H2O <=> (-)-Ureidoglycolate + Urea  (cytosol)
   Genes: k141_45_26

6. Deoxyadenosine kinase, EC 2.7.1.145, 2.7.1.74, 2.7.1.76
   ATP + Deoxyadenosine => ADP + DAMP + H+  (cytosol)
   Genes: k141_48_23

7. Deoxyguanosine kinase, EC 2.7.1.113, 2.7.1.145, 2.7.1.74
   ATP + Deoxyguanosine => ADP + DGMP + H+  (cytosol)
   Genes: k141_164_17 or k141_48_23

8. GDPDPKE
   ATP + GTP + 6 H+ => AMP + PppGpp  (cytosol)
   Genes: k141_153_28 or k141_92_51

9. GDTPR
   H2O + PppGpp => 8 H+ + Phosphate + Guanosine 3',5'-bis(diphosphate)  (cytosol)
   Genes: k141_92_51

10. PPGPPDPE
   H2O + PppGpp => GTP + 7 H+ + Diphosphate  (cytosol)
   Genes: k141_153_28

11. Ribosylpyrimidine nucleosidase, EC 3.2.2.1, 3.2.2.8
   Guanosine + H2O => Guanine + D-Ribose  (cytosol)
   Genes: k141_167_15

12. Nucleoside diphosphate kinase  ATPIDP, EC 2.7.4.6
   ATP + IDP <=> ADP + ITP  (cytosol)
   Genes: k141_25_37

13. R1PI
   2-Deoxy-D-ribose 1-phosphate + 2 H+ <=> 2-deoxy-alpha-D-ribose 1-phosphate  (cytosol)

14. RNTR2_2
   Reduced FMN + GTP => DGTP + FMN C17H19N4O9P + H2O  (cytosol)
   Genes: k141_142_2

15. DATP:pyruvate O2-phosphotransferase Purine metabolism EC:2.7.1.40
   DADP + H+ + Phosphoenolpyruvate => DATP + Pyruvate  (cytosol)
   Genes: k141_18_1

Subsystem: Purine metabolism